Lactobacillus acidophilus strain P2 (Tjmoutinho/Lactobacillus): genome-scale metabolic model of Lactobacillus acidophilus
File 1579.85.xml in the GitHub repository Tjmoutinho/Lactobacillus.

The model has 917 reactions, 981 metabolites and 461 genes. Metabolites by compartment: cytosol 889, extracellular 92.
The model file names no subsystems; reactions are grouped by the subsystem or pathway that their identifiers have in BiGG, VMH, KEGG or MetaCyc, so a group may be only a fragment of its pathway.

Subsystems (reactions, genes):
- Reactions with no subsystem: 255, 198
- Transport: 98, 72
- Exchange and demand reactions: 93, 0
- Purine metabolism: 45, 35
- Pyrimidine metabolism: 36, 36
- Glycolysis / Gluconeogenesis: 17, 25
- Glycine, serine and threonine metabolism: 16, 18
- Pentose phosphate pathway: 16, 17
- Porphyrin and chlorophyll metabolism: 15, 1
- Galactose metabolism: 13, 12
- Starch and sucrose metabolism: 12, 12
- Amino sugar and nucleotide sugar metabolism: 12, 11
- Pantothenate and CoA biosynthesis: 10, 5
- One carbon pool by folate: 10, 7
- Glycerophospholipid metabolism: 9, 9
- Terpenoid backbone biosynthesis: 9, 8
- Alanine, aspartate and glutamate metabolism: 8, 8
- Cysteine and methionine metabolism: 8, 10
- Pyruvate metabolism: 8, 11
- Nicotinate and nicotinamide metabolism: 8, 7
- Peptidoglycan biosynthesis: 7, 4
- Lysine biosynthesis: 7, 4
- Pentose and glucuronate interconversions: 7, 8
- Histidine metabolism: 7, 8
- Naphthalene degradation: 7, 3
- Ubiquinone and other terpenoid-quinone biosynthesis: 7, 2
- Propanoate metabolism: 6, 10
- Vitamin B6 metabolism: 6, 4
- Arginine and proline metabolism: 6, 5
- Fatty acid elongation: 6, 1
- Fructose and mannose metabolism: 6, 6
- Anthocyanin biosynthesis: 6, 1
- Thiamine metabolism: 6, 5
- Tryptophan metabolism: 5, 2
- Glyoxylate and dicarboxylate metabolism: 5, 5
- Sphingolipid metabolism: 4, 4
- Primary bile acid biosynthesis: 4, 2
- Atrazine degradation: 4, 3
- Retinol metabolism: 4, 3
- Valine, leucine and isoleucine degradation: 4, 2
- Tyrosine metabolism: 4, 4
- Geraniol degradation: 3, 1
- Carbon fixation in photosynthetic organisms: 3, 4
- Chloroalkane and chloroalkene degradation: 3, 3
- Drug metabolism - cytochrome P450: 3, 2
- Glutathione metabolism: 3, 3
- Fatty acid biosynthesis: 3, 1
- Folate biosynthesis: 3, 2
- D-Glutamine and D-glutamate metabolism: 3, 3
- Limonene and pinene degradation: 2, 1
- Methane metabolism: 2, 4
- Taurine and hypotaurine metabolism: 2, 5
- Phenylalanine metabolism: 2, 2
- Fatty Acid Degradation: 2, 3
- Steroid biosynthesis: 2, 1
- Riboflavin metabolism: 2, 1
- Ether lipid metabolism: 2, 1
- Biotin metabolism: 2, 1
- Polycyclic aromatic hydrocarbon degradation: 2, 1
- D-Alanine metabolism: 2, 3
- Carotenoid biosynthesis: 2, 2
- Glycerolipid metabolism: 2, 3
- Glycosphingolipid biosynthesis - ganglio series: 2, 3
- Benzoate degradation: 2, 2
- Drug metabolism - other enzymes: 2, 2
- superpathway of chorismate metabolism: 2, 0
- S-adenosyl-L-methionine cycle I: 1, 2
- (aminomethyl)phosphonate degradation: 1, 1
- beta-Alanine metabolism: 1, 1
- Phosphonate and phosphinate metabolism: 1, 1
- pyruvate fermentation to opines: 1, 1
- L-proline biosynthesis II (from arginine): 1, 2
- poly(ribitol phosphate) wall teichoic acid biosynthesis I (B. subtilis): 1, 1
- fructan biosynthesis: 1, 1
- glycerol degradation I: 1, 2
- citrate lyase activation: 1, 1
- Clavulanic acid biosynthesis: 1, 1
- Synthesis and degradation of ketone bodies: 1, 1
- succinoglycan biosynthesis: 1, 1
- Lysine degradation: 1, 0
- Flavone and flavonol biosynthesis: 1, 1
- Butanoate metabolism: 1, 1
- Streptomycin biosynthesis: 1, 2
- rubber biosynthesis: 1, 1
- Nitrogen metabolism: 1, 1
- sophoraflavanone G biosynthesis: 1, 1
- glycerol degradation V: 1, 3
- heterolactic fermentation: 1, 1
- ATP biosynthesis: 1, 5
- Citrate cycle (TCA cycle): 1, 1
- Lipopolysaccharide biosynthesis: 1, 1
- superpathway of methylglyoxal degradation: 1, 1
- aerobic respiration I (cytochrome c): 1, 2
- dibenzothiophene desulfurization: 1, 1
- lactose degradation II: 1, 2
- Cyanoamino acid metabolism: 1, 1
- Metabolism of xenobiotics by cytochrome P450: 1, 2
- Ascorbate and aldarate metabolism: 1, 1
- L-methionine salvage from L-homocysteine: 1, 1
- vicianin bioactivation: 1, 1
- L-lysine biosynthesis V: 1, 1
- C5-Branched dibasic acid metabolism: 1, 1
- sedoheptulose bisphosphate bypass: 1, 3
- pentose phosphate pathway (oxidative branch) I: 1, 1
- 2'-deoxymugineic acid phytosiderophore biosynthesis: 1, 1
- superpathway of pentose and pentitol degradation: 1, 2
- L-isoleucine degradation I: 1, 0
- L-leucine degradation I: 1, 0
- enterobacterial common antigen biosynthesis: 1, 0

Biomass reaction GramPositiveBiomass auto biomass: 41.2914 ATP + 0.00793966 NAD + 0.00793966 NADP + 0.00793966 CoA + 0.00793966 FAD + 0.00793966 Pyridoxal phosphate + 0.00793966 S-Adenosyl-L-methionine + 0.261005 L-Glutamate + 0.00793966 Heme + 0.00793966 Mn2+ + 0.409331 Glycine + 0.00793966 Zn2+ + 0.267561 L-Alanine + 0.0424026 GTP + 0.323695 L-Lysine + 0.148326 L-Aspartate + 0.00793966 GSH + 0.00793966 Sulfate + 0.193398 L-Arginine + 0.0261242 CTP + 0.261005 L-Glutamine + 0.216753 L-Serine + 0.00793966 TPP + 0.00793966 Cu2+ + 0.113498 L-Methionine + 0.0282247 UTP + 0.00793966 Ca2+ + 0.0544956 L-Tryptophan + 0.176189 L-Phenylalanine + 41.257 H+ + 0.11104 L-Tyrosine + 0.056954 L-Cysteine + 0.00793966 Tetrahydrofolate + 0.00793966 Cl- + 0.34746 L-Leucine + 0.0172875 dATP + 0.00793966 Putrescine + 0.0819482 L-Histidine + 0.161028 L-Proline + 0.148326 L-Asparagine + 0.00793966 Co2+ + 0.307716 L-Valine + 0.186842 L-Threonine + 0.00793966 Calomide + 0.00793966 10-Formyltetrahydrofolate + 0.00793966 K+ + 0.00793966 Riboflavin + 0.00958984 dGTP + 0.00793966 Mg + 0.00793966 Spermidine + 0.270429 L-Isoleucine + 0.00793966 5-Methyltetrahydrofolate + 0.00958984 dCTP + 0.0172875 TTP + 0.00793966 Siroheme + 0.00180606 Bactoprenyl diphosphate + 0.00793966 Fe2+ + 0.00793966 fe3 + 0.00180606 tcam + 0.00793966 ACP + 0.00793966 2-Demethylmenaquinone 8 + 0.00793966 Menaquinone 8 + 0.00858713 phosphatidylethanolamine dioctadecanoyl + 0.00858713 Phosphatidylglycerol dioctadecanoyl + 0.00793966 Ubiquinone-8 + 0.00180606 Peptidoglycan polymer (n subunits) + 0.00180606 glycerol teichoic acid (n=45), linked, unsubstituted + 0.00180606 glycerol teichoic acid (n=45), linked, D-ala substituted + 0.00180606 glycerol teichoic acid (n=45), linked, glucose substituted + 0.00858713 Diisoheptadecanoylphosphatidylethanolamine + 0.00858713 Dianteisoheptadecanoylphosphatidylethanolamine + 0.00858713 Diisoheptadecanoylphosphatidylglycerol + 0.00858713 Dianteisoheptadecanoylphosphatidylglycerol + 0.00180606 Stearoyllipoteichoic acid (n=24), linked, unsubstituted + 0.00180606 Isoheptadecanoyllipoteichoic acid (n=24), linked, unsubstituted + 0.00180606 Anteisoheptadecanoyllipoteichoic acid (n=24), linked, unsubstituted + 0.00180606 Stearoyllipoteichoic acid (n=24), linked, glucose substituted + 0.00180606 Isoheptadecanoyllipoteichoic acid (n=24), linked, glucose substituted + 0.00180606 Anteisoheptadecanoyllipoteichoic acid (n=24), linked, glucose substituted + 0.00180606 Stearoyllipoteichoic acid (n=24), linked, N-acetyl-D-glucosamine + 0.00180606 Isoheptadecanoyllipoteichoic acid (n=24), linked, N-acetyl-D-glucosamine + 0.00180606 Anteisoheptadecanoyllipoteichoic acid (n=24), linked, N-acetyl-D-glucosamine + 0.00180606 Stearoyllipoteichoic acid (n=24), linked, D-alanine substituted + 0.00180606 Isoheptadecanoyllipoteichoic acid (n=24), linked, D-alanine substituted + 0.00180606 Anteisoheptadecanoyllipoteichoic acid (n=24), linked, D-alanine substituted + 0.00858713 Stearoylcardiolipin (B. subtilis) + 0.00858713 Isoheptadecanoylcardiolipin (B. subtilis) + 0.00858713 Anteisoheptadecanoylcardiolipin (B. subtilis) + Protein biosynthesis + DNA replication + RNA transcription => 45.354 H2O + 41.257 ADP + 41.2491 Phosphate + 0.184901 PPi + 0.00793966 Dimethylbenzimidazole + 0.00793966 Cobinamide + Biomass + 0.00793966 apo-ACP + 0.00722423 Peptidoglycan polymer (n-1 subunits)